Lysine degradation - Psychrobacter sp. P2G3
KEGG pathway pspg00310
Organism: Psychrobacter sp. P2G3 (Prokaryotes > Bacteria > other Gammaproteobacteria > Psychrobacter)
Genes are placed on KEGG's reference pathway by orthology. The organism may not use every step.
Class: Metabolism > Amino acid metabolism

## Reactions
5-Aminopentanoate <=> 5-Oxopentanoate. 5-Aminopentanoate + 2-Oxoglutarate <=> 5-Oxopentanoate + L-Glutamate (R02274, EC 2.6.1.48). Catalysed by 4-aminobutyrate aminotransferase / (S)-3-amino-2-methylpropionate transaminase / 5-aminovalerate transaminase: AK823_04395.
5-Oxopentanoate <=> Glutarate. 5-Oxopentanoate + NAD+ + H2O <=> Glutarate + NADH + H+ (R02401, EC 1.2.1.20). Catalysed by succinate-semialdehyde dehydrogenase / glutarate-semialdehyde dehydrogenase: gabD (AK823_04390), AK823_04405, AK823_09670.
(S)-2-Hydroxyglutarate => 2-Oxoglutarate. (S)-2-Hydroxyglutarate + Quinone <=> 2-Oxoglutarate + Hydroquinone (R12217, EC 1.1.5.13). Catalysed by (S)-2-hydroxyglutarate dehydrogenase: AK823_09405.
Glutaryl-CoA => Crotonoyl-CoA. Glutaryl-CoA + Electron-transferring flavoprotein <=> Crotonoyl-CoA + Reduced electron-transferring flavoprotein + CO2 (R02488, EC 1.3.8.6). Catalysed by glutaryl-CoA dehydrogenase: AK823_04375.
Crotonoyl-CoA => (S)-3-Hydroxybutanoyl-CoA. (S)-3-Hydroxybutanoyl-CoA <=> Crotonoyl-CoA + H2O (R03026, EC 4.2.1.17). Catalysed by enoyl-CoA hydratase: AK823_06820; 3-hydroxyacyl-CoA dehydrogenase / enoyl-CoA hydratase / 3-hydroxybutyryl-CoA epimerase: AK823_06760; 3-hydroxyacyl-CoA dehydrogenase / enoyl-CoA hydratase / 3-hydroxybutyryl-CoA epimerase / enoyl-CoA isomerase: fadB (AK823_12215).
(S)-3-Hydroxybutanoyl-CoA <=> Acetoacetyl-CoA. (S)-3-Hydroxybutanoyl-CoA + NAD+ <=> Acetoacetyl-CoA + NADH + H+ (R01975, EC 1.1.1.35). Catalysed by 3-hydroxyacyl-CoA dehydrogenase / enoyl-CoA hydratase / 3-hydroxybutyryl-CoA epimerase: AK823_06760; 3-hydroxyacyl-CoA dehydrogenase / enoyl-CoA hydratase / 3-hydroxybutyryl-CoA epimerase / enoyl-CoA isomerase: fadB.
Acetoacetyl-CoA => Acetyl-CoA. 2 Acetyl-CoA <=> CoA + Acetoacetyl-CoA (R00238, EC 2.3.1.9). Catalysed by acetyl-CoA C-acetyltransferase: AK823_01675, AK823_06755, AK823_07990.
L-Lysine <=> D-Lysine (R00460, EC 5.1.1.10). Catalysed by amino-acid racemase: AK823_00125.
D-Lysine <=> 6-Amino-2-oxohexanoate (R13034). Catalysed by D-lysine oxidase: AK823_04830.
L-Pipecolate => (S)-2,3,4,5-Tetrahydropyridine-2-carboxylate. (S)-2,3,4,5-Tetrahydropyridine-2-carboxylate <=> L-Pipecolate (R08414). Catalysed by L-pipecolate oxidase: AK823_05165.
L-2-Aminoadipate 6-semialdehyde <=> L-2-Aminoadipate (R13037). Catalysed by L-aminoadipate-semialdehyde dehydrogenase: AK823_05155.
2-Oxoadipate => (R)-2-Hydroxyglutarate. 2-Oxoadipate + Oxygen <=> (R)-2-Hydroxyglutarate + CO2 (R13011, EC 1.13.11.93). Catalysed by 2-oxoadipate dioxygenase/decarboxylase: AK823_05150.
[Dihydrolipoyllysine-residue succinyltransferase] S-glutaryldihydrolipoyllysine => Glutaryl-CoA. Glutaryl-CoA + Enzyme N6-(dihydrolipoyl)lysine <=> CoA + [Dihydrolipoyllysine-residue succinyltransferase] S-glutaryldihydrolipoyllysine (R02571, EC 2.3.1.61). Catalysed by 2-oxoglutarate dehydrogenase E2 component (dihydrolipoamide succinyltransferase): AK823_00620.
Enzyme N6-(dihydrolipoyl)lysine => Enzyme N6-(lipoyl)lysine. Enzyme N6-(dihydrolipoyl)lysine + NAD+ <=> Enzyme N6-(lipoyl)lysine + NADH + H+ (R07618, EC 1.8.1.4). Catalysed by dihydrolipoyl dehydrogenase: AK823_00625, AK823_09220.
4-Trimethylammoniobutanal => 4-Trimethylammoniobutanoate. 4-Trimethylammoniobutanal + NAD+ + H2O <=> 4-Trimethylammoniobutanoate + NADH + H+ (R03283, EC 1.2.1.3). Catalysed by aldehyde dehydrogenase (NAD+): AK823_05680.
